A KEGG organism pathway
Organism: Tardiphaga sp. vice154 (Prokaryotes > Bacteria > Alphaproteobacteria > Tardiphaga)
The steps and any description are KEGG's general ones. This genome's genes are matched to them by orthology.
Only part of this genome's gene assignments is listed here.

## Reactions
  6-Hydroxypseudooxynicotine => 2,6-Dihydroxypseudooxynicotine. 6-Hydroxypseudooxynicotine + Acceptor + H2O <=> 2,6-Dihydroxypseudooxynicotine + Reduced acceptor (R07514, EC 1.5.99.14). Catalysed by 6-hydroxypseudooxynicotine dehydrogenase subunit gamma: FIU28_11355.
  Deamino-NAD+ => NAD+. ATP + Deamino-NAD+ + Ammonia <=> AMP + Diphosphate + NAD+ (R00189, EC 6.3.1.5). Catalysed by NAD+ synthase: FIU28_11575.
  Nicotinate D-ribonucleotide <=> Nicotinate. Nicotinate D-ribonucleotide + Diphosphate + ADP + Orthophosphate <=> Nicotinate + 5-Phospho-alpha-D-ribose 1-diphosphate + ATP + H2O + H+ (R01724, EC 6.3.4.21). Catalysed by nicotinate phosphoribosyltransferase: pncB (FIU28_11280).
  Nicotinate D-ribonucleotide => Nicotinate D-ribonucleoside. Nicotinate D-ribonucleotide + H2O <=> Nicotinate D-ribonucleoside + Orthophosphate (R03346, EC 3.1.3.5). Catalysed by 5'-nucleotidase: FIU28_06805; 5'/3'-nucleotidase: surE (FIU28_15365).
  Deamino-NAD+ => Nicotinate D-ribonucleotide. Deamino-NAD+ + H2O <=> AMP + Nicotinate D-ribonucleotide (R03004, EC 3.6.1.22, 3.6.1.9). Catalysed by NAD+ diphosphatase: nudC (FIU28_23885); nucleoside triphosphate diphosphatase: mazG (FIU28_14570).
  Nicotinamide => Nicotinate. Nicotinamide + H2O <=> Nicotinate + Ammonia (R01268, EC 3.5.1.19). Catalysed by nicotinamidase/pyrazinamidase: pncA (FIU28_01605).
  NAD+ => Nicotinamide D-ribonucleotide. NAD+ + H2O <=> AMP + Nicotinamide D-ribonucleotide (R00103, EC 3.6.1.22, 3.6.1.9). Catalysed by NAD+ diphosphatase: nudC; nucleoside triphosphate diphosphatase: mazG.
  Nicotinamide D-ribonucleotide => Nicotinamide-beta-riboside. Nicotinamide D-ribonucleotide + H2O <=> Nicotinamide-beta-riboside + Orthophosphate (R02323, EC 3.1.3.5). Catalysed by 5'-nucleotidase: FIU28_06805; 5'/3'-nucleotidase: surE.

This pathway is Nicotinate and nicotinamide metabolism - Tardiphaga sp. vice154.
KEGG pathway tarv00760
Class: Metabolism > Metabolism of cofactors and vitamins
